One subsystem of Path2Models BMID000000141175, a genome-scale metabolic model of Listeria seeligeri serovar 1/2b (strain ATCC 35967 / DSM 20751 / CIP 100100 / SLCC 3954): 13 reactions and 25 genes.
The model assigns no subsystems; reactions are grouped by the KEGG pathway of their KEGG reaction, so a group may be only a fragment of its pathway. Arrows are two-way because the pipeline did not curate directions.

1. ATP:(R)-glycerate 3-phosphotransferase, EC 2.7.1.31
   H(+) + 3-phospho-D-glycerate + ADP <=> D-glycerate + ATP  (intracellular)
   Genes: LSE_RS13805 or MetaCyc_GI10_2797_MONOMER

2. UDPglucose:1,2-diacylglycerol 3-D-glucosyltransferase, EC 2.4.1.157
   H(+) + UDP + 3-D-Glucosyl-1,2-diacylglycerol <=> UDP-D-glucose(2-) + 1,2-diacyl-sn-glycerol  (intracellular)
   Genes: LSE_RS12505

3. ATP:1,2-diacylglycerol 3-phosphotransferase, EC 2.7.1.107
   H(+) + a 1,2-diacylglycerol-3-phosphate + ADP <=> ATP + 1,2-diacyl-sn-glycerol  (intracellular)
   Genes: LSE_RS06865

4. 1,2-diacyl-sn-glycerol 3-phosphate phosphohydrolase, EC 3.1.3.4, 3.1.3.81
   1,2-diacyl-sn-glycerol + phosphate <=> a 1,2-diacylglycerol-3-phosphate + H2O  (intracellular)
   Genes: LSE_RS06865

5. acyl-CoA:1-acyl-sn-glycerol-3-phosphate 2-O-acyltransferase, EC 2.3.1.51
   a 1,2-diacylglycerol-3-phosphate + CoA <=> 1-acyl-sn-glycerol 3-phosphate + acyl-CoA  (intracellular)
   Genes: LSE_RS07790 or MetaCyc_GI10_1591_MONOMER

6. acyl-CoA:sn-glycerol-3-phosphate 1-O-acyltransferase, EC 2.3.1.15
   CoA + 1-acyl-sn-glycerol 3-phosphate <=> acyl-CoA + sn-glycerol 3-phosphate(2-)  (intracellular)
   Genes: plsY or plsX or MetaCyc_GI10_1226_MONOMER

7. ATP:glycerol 3-phosphotransferase, EC 2.7.1.30
   H(+) + sn-glycerol 3-phosphate(2-) + ADP <=> ATP + alditol  (intracellular)
   Genes: glpK or MetaCyc_GI10_1476_MONOMER

8. sn-glycerol-3-phosphate phosphohydrolase, EC 3.1.3.21
   H2O + sn-glycerol 3-phosphate(2-) <=> alditol + phosphate  (intracellular)
   Genes: glpK

9. glycerol hydro-lyase (3-hydroxypropanal-forming), EC 4.2.1.30
   alditol <=> 3-hydroxypropanal + H2O  (intracellular)
   Genes: MetaCyc_GI10_1053_MONOMER or MetaCyc_GI10_1054_MONOMER or MetaCyc_GI10_1055_MONOMER

10. propane-1,3-diol:NAD+ 1-oxidoreductase, EC 1.1.1.202
   H(+) + NADH(2-) + 3-hydroxypropanal <=> propane-1,3-diol + NAD(+)  (intracellular)
   Genes: MetaCyc_GI10_1578_MONOMER

11. 1-acylglycerol acylhydrolase, EC 3.1.1.23, 3.1.1.79
   H2O + a monoacylglycerol <=> H(+) + fatty acid anion + alditol  (intracellular)
   Genes: MetaCyc_GI10_1197_MONOMER

12. triacylglycerol acylhydrolase, EC 3.1.1.3, 3.1.1.34, 3.1.1.79
   H2O + a triacylglycerol <=> H(+) + 1,2-diacyl-sn-glycerol + fatty acid anion  (intracellular)
   Genes: MetaCyc_GI10_2409_MONOMER

13. ATP:glycerone phosphotransferase, EC 2.7.1.29
   H(+) + ADP + glycerone phosphate <=> ATP + glycerone  (intracellular)
   Genes: dhaL or dhaK2 or dhaK1 or dhaL1 or MetaCyc_GI10_313_MONOMER or MetaCyc_GI10_314_MONOMER or MetaCyc_GI10_1845_MONOMER or MetaCyc_GI10_2685_MONOMER

Genes: LSE_RS13805, MetaCyc_GI10_2797_MONOMER, LSE_RS12505, LSE_RS07790, MetaCyc_GI10_1591_MONOMER, plsY, plsX, MetaCyc_GI10_1226_MONOMER, dhaL, dhaK2, dhaK1, dhaL1, MetaCyc_GI10_313_MONOMER, MetaCyc_GI10_314_MONOMER, MetaCyc_GI10_1845_MONOMER, MetaCyc_GI10_2685_MONOMER, glpK, MetaCyc_GI10_1476_MONOMER, LSE_RS06865, MetaCyc_GI10_1578_MONOMER, MetaCyc_GI10_1053_MONOMER, MetaCyc_GI10_1054_MONOMER, MetaCyc_GI10_1055_MONOMER, MetaCyc_GI10_2409_MONOMER, MetaCyc_GI10_1197_MONOMER

Subsystem: Glycerolipid metabolism